One subsystem of Gut microbiome atlas model msp_0145, a genome-scale metabolic model of Parasutterella excrementihominis (metagenomic species pangenome msp_0145): 3 reactions.
The model file names no subsystems; reactions are grouped by the subsystem or pathway that their identifiers have in BiGG, VMH, KEGG or MetaCyc, so a group may be only a fragment of its pathway.

1. rxn07804, EC 1.-.-.-
   2 NADPH + 2 H+ + Trinitrotoluene => H2O + 2 NADP + 4-Hydroxylamino-2,6-dinitrotoluene  (cytosol)

2. rxn07807, EC 1.-.-.-
   2 NADH + 2 H+ + Trinitrotoluene => H2O + 2 NAD + 4-Hydroxylamino-2,6-dinitrotoluene  (cytosol)

3. rxn07832, EC 1.-.-.-
   2 NADH + 2 H+ + Trinitrotoluene <=> H2O + 2 NAD + 2-Hydroxylamino-4,6-dinitrotoluene  (cytosol)

Subsystem: Nitrotoluene degradation